One subsystem of Path2Models BMID000000142464, a genome-scale metabolic model of Legionella pneumophila subsp. pneumophila (strain Philadelphia 1 / ATCC 33152 / DSM 7513): 36 reactions and 27 genes.
The model assigns no subsystems; reactions are grouped by the KEGG pathway of their KEGG reaction, so a group may be only a fragment of its pathway. Arrows are two-way because the pipeline did not curate directions.

- D-fructofuranose 1,6-bisphosphate(4-) <=> D-glyceraldehyde 3-phosphate + glycerone phosphate in the intracellular. D-fructose-1,6-bisphosphate D-glyceraldehyde-3-phosphate-lyase (glycerone-phosphate-forming) (EC 4.1.2.13), encoded by LPE509_02750.
- H(+) + NADH(2-) + 3-phosphonato-D-glyceroyl phosphate(4-) <=> D-glyceraldehyde 3-phosphate + NAD(+) + phosphate in the intracellular. D-glyceraldehyde-3-phosphate:NAD+ oxidoreductase (phosphorylating) (EC 1.2.1.12, 1.2.1.13, 1.2.1.59), encoded by LPE509_03098.
- glycerone phosphate <=> D-glyceraldehyde 3-phosphate in the intracellular. D-glyceraldehyde-3-phosphate aldose-ketose-isomerase (EC 5.3.1.1), encoded by LPE509_00238.
- H(+) + 3-phosphonato-D-glyceroyl phosphate(4-) + NADPH <=> NADP(+) + D-glyceraldehyde 3-phosphate + phosphate in the intracellular. D-glyceraldehyde-3-phosphate:NADP+ oxidoreductase (phosphorylating) (EC 1.2.1.13, 1.2.1.59), encoded by LPE509_03098.
- H(+) + NADPH + acetaldehyde <=> ethanol + NADP(+) in the intracellular. Ethanol:NADP+ oxidoreductase (EC 1.1.1.1, 1.1.1.184, 1.1.1.191, 1.1.1.2, 1.1.1.21, 1.1.1.215, 1.1.1.263, 1.1.1.265, 1.1.1.283, 1.1.1.71, 1.1.1.72, 1.1.1.79, 1.1.1.91), encoded by LPE509_00567.
- H(+) + NADH(2-) + acetaldehyde <=> ethanol + NAD(+) in the intracellular. ethanol:NAD+ oxidoreductase (EC 1.1.1.1, 1.1.1.6, 1.1.1.71, 1.1.1.78), encoded by LPE509_00567.
- 2 H(+) + 2 ferrocytochrome c + acetaldehyde <=> 2 ferricytochrome c + ethanol in the intracellular. ethanol:cytochrome c oxidoreductase (EC 1.1.2.8), encoded by LPE509_00567.
- 2 H(+) + 2 a reduced cytochrome cL + acetaldehyde <=> ethanol + 2 Cytochrome cL in the intracellular. ethanol:cytochrome c oxidoreductase (EC 1.1.2.7), encoded by LPE509_00567.
- H(+) + NADH(2-) + Enzyme N6-(lipoyl)lysine <=> dihydrolipoylprotein + NAD(+) in the intracellular. enzyme N6-(dihydrolipoyl)lysine:NAD+ oxidoreductase (EC 1.8.1.4), encoded by LPE509_01700 or LPE509_02261 or LPE509_02262 or LPE509_02681 or LPE509_02682 or LPE509_00460 or LPE509_01641 or LPE509_01642 or LPE509_01643 or LPE509_01698 or LPE509_01699.
- dihydrolipoylprotein + acetyl-CoA(4-) <=> CoA + [Dihydrolipoyllysine-residue acetyltransferase] S-acetyldihydrolipoyllysine in the intracellular. acetyl-CoA:enzyme N6-(dihydrolipoyl)lysine S-acetyltransferase (EC 2.3.1.12), encoded by LPE509_01641 or LPE509_01699 or LPE509_01642 or LPE509_01643 or LPE509_01698 or LPE509_01700.
- H(+) + [Dihydrolipoyllysine-residue acetyltransferase] S-acetyldihydrolipoyllysine + Thiamine diphosphate <=> 2-Hydroxyethyl-ThPP + Enzyme N6-(lipoyl)lysine in the intracellular. R03270 (EC 1.2.4.1), encoded by LPE509_01642 or LPE509_01643 or LPE509_01698 or LPE509_01641 or LPE509_01699 or LPE509_01700.
- H(+) + H(+) + pyruvate + Thiamine diphosphate <=> CO(2) + 2-Hydroxyethyl-ThPP in the intracellular. pyruvate:thiamin diphosphate acetaldehydetransferase (decarboxylating) (EC 1.2.4.1, 2.2.1.6, 4.1.1.1), encoded by LPE509_01642 or LPE509_01643 or LPE509_01698 or LPE509_01641 or LPE509_01699 or LPE509_01700.
- H(+) + CO(2) + reduced ferredoxin + acetyl-CoA(4-) <=> CoA + oxidized ferredoxin + pyruvate in the intracellular. pyruvate:ferredoxin 2-oxidoreductase (CoA-acetylating) (EC 1.2.7.-, 1.2.7.1), encoded by LPE509_01641 or LPE509_01642 or LPE509_01643 or LPE509_01698 or LPE509_01699 or LPE509_01700.
- pyruvate + ATP <=> H(+) + ADP + phosphoenolpyruvate in the intracellular. ATP:pyruvate 2-O-phosphotransferase (EC 2.7.1.40), encoded by LPE509_03100 or LPE509_01654 or LPE509_02413.
- H2O + phosphoenolpyruvate <=> 2-phospho-D-glycerate in the intracellular. 2-phospho-D-glycerate hydro-lyase (phosphoenolpyruvate-forming) (EC 4.2.1.11), encoded by LPE509_01141.
- 3-phospho-D-glycerate <=> 2-phospho-D-glycerate in the intracellular. 2-Phospho-D-glycerate 2,3-phosphomutase (EC 5.4.2.1, 5.4.2.4), encoded by LPE509_02716.
- CO(2) + ADP + phosphoenolpyruvate <=> ATP + oxaloacetate in the intracellular. ATP:oxaloacetate carboxy-lyase (transphosphorylating;phosphoenolpyruvate-forming) (EC 4.1.1.49), encoded by LPE509_01592.
- H(+) + oxaloacetate + GTP <=> CO(2) + GDP(2-) + phosphoenolpyruvate in the intracellular. GTP:oxaloacetate carboxy-lyase (adding GTP;phosphoenolpyruvate-forming) (EC 4.1.1.32), encoded by LPE509_01592.
- H(+) + CO(2) + phosphoenolpyruvate + IDP <=> ITP(3-) + oxaloacetate in the intracellular. ITP:oxaloacetate carboxy-lyase (adding ITP; phosphoenolpyruvate-forming) (EC 4.1.1.32, 4.1.1.49), encoded by LPE509_01592.
- H(+) + D-fructofuranose 1,6-bisphosphate(4-) + ADP <=> ATP + beta-D-fructofuranose 6-phosphate(2-) in the intracellular. ATP:D-fructose-6-phosphate 1-phosphotransferase (EC 2.7.1.11), encoded by LPE509_01277.
- beta-D-fructofuranose 6-phosphate(2-) <=> alpha-D-glucose 6-phosphate(2-) in the intracellular. alpha-D-Glucose 6-phosphate ketol-isomerase (EC 5.3.1.9), encoded by LPE509_02452.
- alpha-D-glucose 6-phosphate(2-) <=> alpha-D-glucose 1-phosphate(2-) in the intracellular. alpha-D-Glucose 1-phosphate 1,6-phosphomutase (EC 5.4.2.10, 5.4.2.2, 5.4.2.5, 5.4.2.6, 5.4.2.8), encoded by LPE509_00575.
- alpha-D-glucose 6-phosphate(2-) <=> beta-D-glucose 6-phosphate(2-) in the intracellular. alpha-D-Glucose 6-phosphate ketol-isomerase (EC 5.1.3.15, 5.3.1.9), encoded by LPE509_02452.
- beta-D-fructofuranose 6-phosphate(2-) <=> beta-D-glucose 6-phosphate(2-) in the intracellular. D-glucose-6-phosphate aldose-ketose-isomerase (EC 5.3.1.9), encoded by LPE509_02452.
- H(+) + beta-D-glucose 6-phosphate(2-) + ADP <=> beta-D-glucose + ATP in the intracellular. ATP:beta-D-glucose 6-phosphotransferase (EC 2.7.1.1, 2.7.1.2), encoded by LPE509_02803.
- beta-D-glucose + an oligophosphate <=> an oligophosphate + beta-D-glucose 6-phosphate(2-) in the intracellular. Polyphosphate:D-glucose 6-phosphotransferase (EC 2.7.1.63), encoded by LPE509_02803.
- an oligophosphate + alpha-D-glucose <=> an oligophosphate + alpha-D-glucose 6-phosphate(2-) in the intracellular. Polyphosphate:D-glucose 6-phosphotransferase (EC 2.7.1.63), encoded by LPE509_02803.
- H(+) + alpha-D-glucose 6-phosphate(2-) + ADP <=> ATP + alpha-D-glucose in the intracellular. ATP:alpha-D-glucose 6-phosphotransferase (EC 2.7.1.1, 2.7.1.2), encoded by LPE509_02803.
- H2O + alpha-D-glucose 6-phosphate(2-) <=> phosphate + alpha-D-glucose in the intracellular. alpha-D-Glucose 6-phosphate phosphohydrolase (EC 3.1.3.9), encoded by LPE509_02803.
- H(+) + AMP + alpha-D-glucose 6-phosphate(2-) <=> ADP + alpha-D-glucose in the intracellular. ADP:D-glucose 6-phosphotransferase (EC 2.7.1.147), encoded by LPE509_02803.
- H(+) + AMP + beta-D-glucose 6-phosphate(2-) <=> beta-D-glucose + ADP in the intracellular. ADP:D-glucose 6-phosphotransferase (EC 2.7.1.147), encoded by LPE509_02803.
- H2O + D-fructofuranose 1,6-bisphosphate(4-) <=> beta-D-fructofuranose 6-phosphate(2-) + phosphate in the intracellular. D-Fructose-1,6-bisphosphate 1-phosphohydrolase (EC 3.1.3.11), encoded by LPE509_01277.
- H(+) + AMP + D-fructofuranose 1,6-bisphosphate(4-) <=> ADP + beta-D-fructofuranose 6-phosphate(2-) in the intracellular. ADP:D-fructose-6-phosphate 1-phosphotransferase (EC 2.7.1.146), encoded by LPE509_01277.
- 3-phosphonato-D-glyceroyl phosphate(4-) + ADP <=> 3-phospho-D-glycerate + ATP in the intracellular. ATP:3-phospho-D-glycerate 1-phosphotransferase (EC 2.7.2.3), encoded by LPE509_03099.
- diphosphate(3-) + AMP + acetyl-CoA(4-) <=> CoA + acetate + ATP in the intracellular. Acetate:CoA ligase (AMP-forming) (EC 6.2.1.1), encoded by LPE509_03111.
- CoA + acetate + ATP <=> acetyl-CoA(4-) + ADP + phosphate in the intracellular. Acetate:CoA ligase (ADP-forming) (EC 6.2.1.13), encoded by LPE509_03111.

Genes: LPE509_02750, LPE509_00567, LPE509_01642, LPE509_01643, LPE509_01698, LPE509_01641, LPE509_01699, LPE509_01700, LPE509_03100, LPE509_01654, LPE509_02413, LPE509_01141, LPE509_02716, LPE509_03098, LPE509_00238, LPE509_01277, LPE509_02452, LPE509_00575, LPE509_02803, LPE509_02261, LPE509_02262, LPE509_02681, LPE509_02682, LPE509_00460, LPE509_03099, LPE509_03111, LPE509_01592

Subsystem: Glycolysis / Gluconeogenesis